Biotin metabolism in Acinetobacter baumannii ATCC 17978
Subsystem of AGORA2 Acinetobacter baumannii ATCC 17978, a genome-scale metabolic model of Acinetobacter baumannii ATCC 17978, version 2.01. It holds 5 reactions and 6 genes.

reaction | equation | compartment | EC | gene rule | PMID
AOXSr: 8-amino-7-oxononanoate synthase | L-alanine + proton + Pimeloyl-CoA <=> 8-Amino-7-oxononanoate + Carbon dioxide + Coenzyme A | cytosol | 2.3.1.47 | Acinetobacter_baumannii_ATCC_17978__.RAST.CDS.2179 | -
AMAOTr: adenosylmethionine-8-amino-7-oxononanoate transaminase | 8-Amino-7-oxononanoate + S-Adenosyl-L-methionine <=> S-Adenosyl-4-methylthio-2-oxobutanoate + 7,8-Diaminononanoate | cytosol | 2.6.1.62 | Acinetobacter_baumannii_ATCC_17978__.RAST.CDS.2178 | -
DBTS: dethiobiotin synthase | ATP + Carbon dioxide + 7,8-Diaminononanoate => ADP + Dethiobiotin + 3 proton + hydrogenphosphate | cytosol | 6.3.3.3 | Acinetobacter_baumannii_ATCC_17978__.RAST.CDS.2181 | -
BTS4: Biotin synthase | S-Adenosyl-L-methionine + Dethiobiotin + Sulfur => Biotin + 5-Deoxyadenosine + proton + L-methionine | cytosol | 2.8.1.6 | Acinetobacter_baumannii_ATCC_17978__.RAST.CDS.2945 | -
BTNCLi: biotin-carboxyl-carrier-protein:carbon-dioxide ligase (ADP-forming) | Holocarboxylase (biotin covalent bound to Lys residue of apoC) + ATP + Bicarbonate => ADP + Carboxybiotin-carboxyl-carrier protein + proton + hydrogenphosphate | cytosol | - | unknown gene and Acinetobacter_baumannii_ATCC_17978__.RAST.CDS.3473 and Acinetobacter_baumannii_ATCC_17978__.RAST.CDS.3472 and unknown gene | -